Genome-scale model of Yarrowia lipolytica W29 (yhong075-sketch/iyali26_gem): Fatty acid degradation
Organism: Yarrowia lipolytica
95 reactions and 20 genes.

1. acetyl-CoA C-acyltransferase (palmitoyl-CoA) (R79), EC 2.3.1.16
   3-Oxooctadecanoyl-CoA + CoA => Acetyl-CoA + Palmitoyl-CoA  (peroxisome)
   Genes: COBRAProtein82

2. acyl-CoA oxidase (hexadecanoyl-CoA) (R100), EC 1.3.3.6
   Palmitoyl-CoA + Oxypurinol => Hydrogen peroxide + (E)-hexadec-2-enoyl-CoA  (peroxisome)
   Genes: COBRAProtein99

3. acyl-CoA oxidase (decanoyl-CoA) (R97), EC 1.3.3.6
   Decanoyl-CoA + Oxypurinol => Hydrogen peroxide + Trans-Dec-2-enoyl-CoA  (peroxisome)
   Genes: COBRAProtein99

4. acyl-CoA oxidase (dodecanoyl-CoA) (R98), EC 1.3.3.6
   Lactoyl-CoA + Oxypurinol => Hydrogen peroxide + Trans-Dodec-2-enoyl-CoA  (peroxisome)
   Genes: COBRAProtein99

5. acyl-CoA oxidase (hexacosanoyl-CoA) (R99), EC 1.3.3.6
   Oxypurinol + Hexacosanoyl-CoA => Hydrogen peroxide + Trans hex-2-enoyl-coa  (peroxisome)
   Genes: COBRAProtein99

6. acyl-CoA oxidase (tetradecanoyl-CoA) (R102), EC 1.3.3.6
   Myristoyl-CoA + Oxypurinol => Hydrogen peroxide + Trans tetradec-2-enoyl-coa  (peroxisome)
   Genes: COBRAProtein99

7. fatty-acyl-CoA synthase (n-C16:0CoA) (R1392)
   21 Ps hs 18 1 18 1 + 14 NADPH + Acetyl-CoA + 7 (R)-Methylmalonyl-CoA => 7 H2O + 14 NADP+ + 7 CoA + 7 Carbon monoxide + Palmitoyl-CoA  (cytoplasm)
   Genes: COBRAProtein878 and COBRAProtein879

8. fatty-acyl-CoA synthase (n-C18:0CoA) (R1393)
   24 Ps hs 18 1 18 1 + 16 NADPH + Acetyl-CoA + 8 (R)-Methylmalonyl-CoA => 8 H2O + 16 NADP+ + 8 CoA + 8 Carbon monoxide + Stearoyl-CoA  (cytoplasm)
   Genes: COBRAProtein878 and COBRAProtein879 and COBRAProtein85 and COBRAProtein880

9. fatty-acid--CoA ligase (dodecanoate), ER membrane (R1445)
   CoA + ATP + Urate => Diphosphate + Lactoyl-CoA + AMP  (ER membrane)
   Genes: COBRAProtein887

10. fatty-acid--CoA ligase (tetradecanoate), ER membrane (R1446)
   CoA + ATP + Myristoyl-CoA => Diphosphate + Myristoyl-CoA + AMP  (ER membrane)
   Genes: COBRAProtein887

11. fatty-acid--CoA ligase (hexadecanoate), ER membrane (R1447)
   CoA + ATP + Retinyl Palmitate => Diphosphate + Palmitoyl-CoA + AMP  (ER membrane)
   Genes: COBRAProtein887

12. fatty-acid--CoA ligase (hexadecenoate), ER membrane (R1448)
   CoA + ATP + Palmitoyl-CoA => Palmitoyl-CoA + Diphosphate + AMP  (ER membrane)
   Genes: COBRAProtein887

13. fatty-acid--CoA ligase (octadecanoate), ER membrane (R1449)
   CoA + ATP + Stearoyllipoteichoic acid n=24 linked N-acetyl-D-glucosamine => Diphosphate + Stearoyl-CoA + AMP  (ER membrane)
   Genes: COBRAProtein887

14. fatty-acid--CoA ligase (octadecenoate), ER membrane (R1450)
   CoA + ATP + Maleate => Caffeoyl-CoA + Diphosphate + AMP  (ER membrane)
   Genes: COBRAProtein887

15. fatty-acid--CoA ligase (dodecanoate), lipid particle (R1451)
   CoA + ATP + Urate => Diphosphate + AMP + Lactoyl-CoA  (lipid droplet)
   Genes: COBRAProtein887

16. fatty-acid--CoA ligase (tetradecanoate), lipid particle (R1452)
   CoA + ATP + Myristoyl-CoA => Diphosphate + AMP + Myristoyl-CoA  (lipid droplet)
   Genes: COBRAProtein887

17. fatty-acid--CoA ligase (hexadecanoate), lipid particle (R1453)
   CoA + ATP + Retinyl Palmitate => Diphosphate + AMP + Palmitoyl-CoA  (lipid droplet)
   Genes: COBRAProtein887

18. fatty-acid--CoA ligase (hexadecenoate), lipid particle (R1454)
   CoA + ATP + Palmitoyl-CoA => Diphosphate + AMP + Palmitoyl-CoA  (lipid droplet)
   Genes: COBRAProtein887

19. fatty-acid--CoA ligase (octadecanoate), lipid particle (R1455)
   CoA + ATP + Stearoyllipoteichoic acid n=24 linked N-acetyl-D-glucosamine => Diphosphate + AMP + Stearoyl-CoA  (lipid droplet)
   Genes: COBRAProtein887

20. fatty-acid--CoA ligase (octadecenoate), lipid particle (R1456)
   CoA + ATP + Maleate => Diphosphate + AMP + Caffeoyl-CoA  (lipid droplet)
   Genes: COBRAProtein887

21. fatty-acid--CoA ligase (hexadecenoate), peroxisome (R1457)
   CoA + ATP + Palmitoyl-CoA => AMP + Diphosphate + Palmitoyl-CoA  (peroxisome)
   Genes: COBRAProtein310

22. acyl-CoA oxidase (palmitoleoyl-CoA) (R1493), EC 1.3.3.6
   Oxypurinol + Palmitoyl-CoA => Hydrogen peroxide + Trans cis hexadeca 2 7 dienoyl CoA  (peroxisome)
   Genes: COBRAProtein308 or COBRAProtein890 or COBRAProtein304

23. 2-enoyl-CoA hydratase (3-hydroxy-cis-hexadec-9-enoyl-CoA) (R1511)
   H2O + Trans cis hexadeca 2 7 dienoyl CoA => 3-hydroxy-(9Z)-hexadecenoyl-CoA  (peroxisome)
   Genes: COBRAProtein45

24. 3-hydroxyacyl-CoA dehydrogenase (3-oxo-cis-hexadec-9-enoyl-CoA) (R1528)
   NAD+ + 3-hydroxy-(9Z)-hexadecenoyl-CoA => Ps hs 18 1 18 1 + NADH + Cis hexadec 7 enoyl CoA  (peroxisome)
   Genes: COBRAProtein45

25. 3-hydroxyacyl-CoA dehydrogenase (3-oxohexacosanoyl-CoA) (R1521)
   NAD+ + (R)-Hydroxyhexanoyl-CoA <=> Ps hs 18 1 18 1 + NADH + 3-Oxohexanoyl-CoA  (peroxisome)
   Genes: COBRAProtein45

26. 2,4-dienoyl-CoA reductase (trans-2,trans-4-dodecadienoyl-CoA) (R1554)
   Ps hs 18 1 18 1 + NADPH + 2 trans 4 cis decadienoyl CoA => NADP+ + Trans-Dodec-2-enoyl-CoA  (peroxisome)
   Genes: COBRAProtein892 or COBRAProtein893 or COBRAProtein894

27. delta3,delta2-enoyl-CoA isomerase (trans-dodec-3-enoyl-CoA) (R1548)
   Trans-Dodec-2-enoyl-CoA (m1574_x) => Trans-Dodec-2-enoyl-CoA (m224_x)  (peroxisome)
   Genes: COBRAProtein891

28. 2,4-dienoyl-CoA reductase (trans-2,trans-4-tetradecadienoyl-CoA) (R1555)
   Ps hs 18 1 18 1 + NADPH + 2 trans 4 cis decadienoyl CoA => NADP+ + Trans-Tetradec-2-enoyl-CoA  (peroxisome)
   Genes: COBRAProtein892 or COBRAProtein893 or COBRAProtein894

29. delta3,delta2-enoyl-CoA isomerase (trans-tetradec-3-enoyl-CoA) (R1551)
   Trans-Tetradec-2-enoyl-CoA => Trans tetradec-2-enoyl-coa  (peroxisome)
   Genes: COBRAProtein891

30. acetyl-CoA C-acyltransferase (tetracosanoyl-CoA) (R80), EC 2.3.1.16
   CoA + 3-Oxohexanoyl-CoA => Acetyl-CoA + 3-oxo-tetracosanoyl-CoA  (peroxisome)
   Genes: COBRAProtein82

31. acyl-CoA oxidase (tetracosanoyl-CoA) (R1492), EC 1.3.3.6
   3-oxo-tetracosanoyl-CoA + Oxypurinol => Hydrogen peroxide + Trans-tetracos-2-enoyl-CoA  (peroxisome)
   Genes: COBRAProtein308 or COBRAProtein890 or COBRAProtein304

32. 2-enoyl-CoA hydratase (3-hydroxytetracosanoyl-CoA) (R1510), EC 4.2.1.17
   H2O + Trans-tetracos-2-enoyl-CoA => 3-hydroxytetracosanoyl-CoA  (peroxisome)
   Genes: COBRAProtein45 or COBRAProtein883

33. 3-hydroxyacyl-CoA dehydrogenase (3-oxotetracosanoyl-CoA) (R1527), EC 1.1.1.35
   NAD+ + 3-hydroxytetracosanoyl-CoA => Ps hs 18 1 18 1 + NADH + 3-oxotetracosanoyl-CoA  (peroxisome)
   Genes: COBRAProtein45

34. acetyl-CoA C-acyltransferase (docosanoyl-CoA) (R1539), EC 2.3.1.16
   CoA + 3-oxotetracosanoyl-CoA => Acetyl-CoA + Docosanoyl-CoA  (peroxisome)
   Genes: COBRAProtein82

35. acyl-CoA oxidase (docosanoyl-CoA) (R1491), EC 1.3.3.6
   Oxypurinol + Docosanoyl-CoA => Hydrogen peroxide + Trans-docos-2-enoyl-CoA  (peroxisome)
   Genes: COBRAProtein308 or COBRAProtein890 or COBRAProtein304

36. 2-enoyl-CoA hydratase (3-hydroxydocosanoyl-CoA) (R1509), EC 4.2.1.17
   H2O + Trans-docos-2-enoyl-CoA => 3-hydroxydocosanoyl-CoA  (peroxisome)
   Genes: COBRAProtein45 or COBRAProtein883

37. 3-hydroxyacyl-CoA dehydrogenase (3-oxodocosanoyl-CoA) (R1526), EC 1.1.1.35
   NAD+ + 3-hydroxydocosanoyl-CoA => Ps hs 18 1 18 1 + NADH + 3-oxodocosanoyl-CoA(4-)  (peroxisome)
   Genes: COBRAProtein45

38. acetyl-CoA C-acyltransferase (icosanoyl-CoA) (R1538), EC 2.3.1.16
   CoA + 3-oxodocosanoyl-CoA(4-) => Acetyl-CoA + 1-eicosanoyl-CoA  (peroxisome)
   Genes: COBRAProtein82

39. acyl-CoA oxidase (icosanoyl-CoA) (R1490), EC 1.3.3.6
   Oxypurinol + 1-eicosanoyl-CoA => Hydrogen peroxide + Trans-eicos-2-enoyl-CoA  (peroxisome)
   Genes: COBRAProtein308 or COBRAProtein890 or COBRAProtein304

40. 2-enoyl-CoA hydratase (3-hydroxyicosanoyl-CoA) (R1508), EC 4.2.1.17
   H2O + Trans-eicos-2-enoyl-CoA => 3-hydroxyeicosanoyl-CoA  (peroxisome)
   Genes: COBRAProtein45 or COBRAProtein883

41. 3-hydroxyacyl-CoA dehydrogenase (3-oxoicosanoyl-CoA) (R1525), EC 1.1.1.35
   NAD+ + 3-hydroxyeicosanoyl-CoA => Ps hs 18 1 18 1 + NADH + 3-oxoicosanoyl-CoA(4-)  (peroxisome)
   Genes: COBRAProtein45

42. acetyl-CoA C-acyltransferase (stearoyl-CoA) (R1537), EC 2.3.1.16
   CoA + 3-oxoicosanoyl-CoA(4-) => Acetyl-CoA + Stearoyl-CoA  (peroxisome)
   Genes: COBRAProtein82

43. acyl-CoA oxidase (octadecanoyl-CoA) (R101), EC 1.3.3.6
   Oxypurinol + Stearoyl-CoA => Hydrogen peroxide + Trans-Octadec-2-enoyl-CoA  (peroxisome)
   Genes: COBRAProtein99

44. acetyl-CoA C-acyltransferase (cis-tetradec-7-enoyl-CoA) (R1540)
   CoA + Cis hexadec 7 enoyl CoA => Acetyl-CoA + Trans-Tetradec-2-enoyl-CoA  (peroxisome)
   Genes: COBRAProtein82

45. acyl-CoA oxidase (cis-tetradec-7-enoyl-CoA) (R1494), EC 1.3.3.6
   Oxypurinol + Trans-Tetradec-2-enoyl-CoA => Hydrogen peroxide + Trans cis tetradeca 2 7 dienoyl CoA  (peroxisome)
   Genes: COBRAProtein308 or COBRAProtein890 or COBRAProtein304

46. 2-enoyl-CoA hydratase (3-hydroxy-cis-tetradec-7-enoyl-CoA) (R1512)
   H2O + Trans cis tetradeca 2 7 dienoyl CoA => Cis-(3S)-hydroxytetradec-7-enoyl-CoA  (peroxisome)
   Genes: COBRAProtein45

47. 3-hydroxyacyl-CoA dehydrogenase (3-oxo-cis-tetradec-7-enoyl-CoA) (R1529)
   NAD+ + Cis-(3S)-hydroxytetradec-7-enoyl-CoA => Ps hs 18 1 18 1 + NADH + 3-oxo-(7Z)-tetradecenoyl-CoA  (peroxisome)
   Genes: COBRAProtein45

48. acetyl-CoA C-acyltransferase (cis-dodec-5-enoyl-CoA) (R1541)
   CoA + 3-oxo-(7Z)-tetradecenoyl-CoA => Acetyl-CoA + Cis dodedec 5 enoyl CoA  (peroxisome)
   Genes: COBRAProtein82

49. acyl-CoA oxidase (cis-dodec-5-enoyl-CoA) (R1495), EC 1.3.3.6
   Oxypurinol + Cis dodedec 5 enoyl CoA => Hydrogen peroxide + Trans cis dodedeca 2 5 dienoyl CoA  (peroxisome)
   Genes: COBRAProtein308 or COBRAProtein890 or COBRAProtein304

50. 2-enoyl-CoA hydratase (3-hydroxy-cis-dodec-5-enoyl-CoA) (R1513)
   H2O + Trans cis dodedeca 2 5 dienoyl CoA => (3S)-3-hydroxydodec-cis-6-enoyl-CoA  (peroxisome)
   Genes: COBRAProtein45

51. 3-hydroxyacyl-CoA dehydrogenase (3-oxo-cis-dodec-5-enoyl-CoA) (R1530)
   NAD+ + (3S)-3-hydroxydodec-cis-6-enoyl-CoA => Ps hs 18 1 18 1 + NADH + Cis dodedec 5 enoyl CoA  (peroxisome)
   Genes: COBRAProtein45

52. acetyl-CoA C-acyltransferase (cis-dec-3-enoyl-CoA) (R1542)
   CoA + Cis dodedec 5 enoyl CoA => Acetyl-CoA + Cis dodedec 5 enoyl CoA  (peroxisome)
   Genes: COBRAProtein82

53. delta3,delta2-enoyl-CoA isomerase (cis-dec-3-enoyl-CoA) (R1546)
   Cis dodedec 5 enoyl CoA => Trans-Dec-2-enoyl-CoA  (peroxisome)
   Genes: COBRAProtein891

54. delta3,delta2-enoyl-CoA isomerase (trans-2,cis-5-dodecadienoyl-CoA) (R1547)
   Trans cis dodedeca 2 5 dienoyl CoA (m1536_x) => Trans cis dodedeca 2 5 dienoyl CoA (m1573_x)  (peroxisome)
   Genes: COBRAProtein891

55. delta(3,5)-delta(2,4)-dienoyl-CoA isomerase (trans-3,cis-5-dodecadienoyl-CoA) (R1552)
   Trans cis dodedeca 2 5 dienoyl CoA => 2 trans 4 cis decadienoyl CoA  (peroxisome)
   Genes: COBRAProtein891

56. fatty-acid--CoA ligase (octadecanoate), peroxisome (R1458)
   CoA + ATP + Stearoyllipoteichoic acid n=24 linked N-acetyl-D-glucosamine => Stearoyl-CoA + AMP + Diphosphate  (peroxisome)
   Genes: COBRAProtein310

57. fatty-acid--CoA ligase (octadecenoate), peroxisome (R1459)
   CoA + ATP + Maleate => AMP + Diphosphate + Caffeoyl-CoA  (peroxisome)
   Genes: COBRAProtein310

58. acyl-CoA oxidase (oleoyl-CoA) (R1496), EC 1.3.3.6
   Oxypurinol + Caffeoyl-CoA => Hydrogen peroxide + Trans,cis-2,9-octadecadienoyl-CoA  (peroxisome)
   Genes: COBRAProtein308 or COBRAProtein890 or COBRAProtein304

59. 2-enoyl-CoA hydratase (3-hydroxy-cis-octadec-9-enoyl-CoA) (R1514)
   H2O + Trans,cis-2,9-octadecadienoyl-CoA => 3(S)-hydroxy-cis-9-octadecenoyl-CoA  (peroxisome)
   Genes: COBRAProtein45

60. 3-hydroxyacyl-CoA dehydrogenase (3-oxo-cis-octadec-9-enoyl-CoA) (R1531)
   NAD+ + 3(S)-hydroxy-cis-9-octadecenoyl-CoA => Ps hs 18 1 18 1 + NADH + 3-oxo-cis-9-octadecenoyl-CoA  (peroxisome)
   Genes: COBRAProtein45

61. acetyl-CoA C-acyltransferase (cis-hexadec-7-enoyl-CoA) (R1543)
   CoA + 3-oxo-cis-9-octadecenoyl-CoA => Acetyl-CoA + Cis hexadec 7 enoyl CoA  (peroxisome)
   Genes: COBRAProtein82

62. acyl-CoA oxidase (cis-hexadec-7-enoyl-CoA) (R1497), EC 1.3.3.6
   Oxypurinol + Cis hexadec 7 enoyl CoA => Hydrogen peroxide + Trans cis hexadeca 2 7 dienoyl CoA  (peroxisome)
   Genes: COBRAProtein308 or COBRAProtein890 or COBRAProtein304

63. 2-enoyl-CoA hydratase (3-hydroxy-cis-hexadec-7-enoyl-CoA) (R1515)
   H2O + Trans cis hexadeca 2 7 dienoyl CoA => Cis hexadec 7 enoyl CoA  (peroxisome)
   Genes: COBRAProtein45

64. 3-hydroxyacyl-CoA dehydrogenase (3-oxo-cis-hexadec-7-enoyl-CoA) (R1532)
   NAD+ + Cis hexadec 7 enoyl CoA => Ps hs 18 1 18 1 + NADH + Cis hexadec 7 enoyl CoA  (peroxisome)
   Genes: COBRAProtein45

65. acetyl-CoA C-acyltransferase (cis-tetradec-5-enoyl-CoA) (R1544)
   CoA + Cis hexadec 7 enoyl CoA => Acetyl-CoA + Cis cis tetradec 5 8 dienoyl CoA  (peroxisome)
   Genes: COBRAProtein82

66. acyl-CoA oxidase (cis-tetradec-5-enoyl-CoA) (R1498), EC 1.3.3.6
   Oxypurinol + Cis cis tetradec 5 8 dienoyl CoA => Hydrogen peroxide + Trans cis tetradeca 2 5 dienoyl CoA  (peroxisome)
   Genes: COBRAProtein308 or COBRAProtein890 or COBRAProtein304

67. 2-enoyl-CoA hydratase (3-hydroxy-cis-tetradec-5-enoyl-CoA) (R1516)
   H2O + Trans cis tetradeca 2 5 dienoyl CoA => 3-hydroxy-(5Z)-tetradecenoyl-CoA  (peroxisome)
   Genes: COBRAProtein45

68. 3-hydroxyacyl-CoA dehydrogenase (3-oxo-cis-tetradec-5-enoyl-CoA) (R1533)
   NAD+ + 3-hydroxy-(5Z)-tetradecenoyl-CoA => Ps hs 18 1 18 1 + NADH + 3-oxo-cis,cis-5,8-tetradecadienoyl-CoA  (peroxisome)
   Genes: COBRAProtein45

69. acetyl-CoA C-acyltransferase (cis-dodec-3-enoyl-CoA) (R1545)
   CoA + 3-oxo-cis,cis-5,8-tetradecadienoyl-CoA => Acetyl-CoA + Cis dodedec 5 enoyl CoA  (peroxisome)
   Genes: COBRAProtein82

70. delta3,delta2-enoyl-CoA isomerase (cis-dodec-3-enoyl-CoA) (R1549)
   Cis dodedec 5 enoyl CoA => Trans-Dodec-2-enoyl-CoA  (peroxisome)
   Genes: COBRAProtein891

71. delta3,delta2-enoyl-CoA isomerase (trans-2,cis-5-tetradecadienoyl-CoA) (R1550)
   Trans cis tetradeca 2 5 dienoyl CoA (m1541_x) => Trans cis tetradeca 2 5 dienoyl CoA (m1575_x)  (peroxisome)
   Genes: COBRAProtein891

72. delta(3,5)-delta(2,4)-dienoyl-CoA isomerase (trans-3,cis-5-tetradecadienoyl-CoA) (R1553)
   Trans cis tetradeca 2 5 dienoyl CoA => 2 trans 4 cis decadienoyl CoA  (peroxisome)
   Genes: COBRAProtein891

73. fatty-acid--CoA ligase (arachidate), cell envelope (R1460)
   ATP + CoA + Arachidic acid => AMP + Diphosphate + 1-eicosanoyl-CoA  (cell envelope)
   Genes: COBRAProtein887

74. fatty-acid--CoA ligase (behenate), cell envelope (R1461)
   ATP + CoA + Docosanoyl-ACP (n-C22:0) => AMP + Diphosphate + Docosanoyl-CoA  (cell envelope)
   Genes: COBRAProtein887

75. fatty-acid--CoA ligase (lignoceric acid), cell envelope (R1462)
   ATP + CoA + Lignoceric acid => AMP + Diphosphate + 3-oxo-tetracosanoyl-CoA  (cell envelope)
   Genes: COBRAProtein887

76. fatty-acid--CoA ligase (cerotic acid), cell envelope (R1463)
   ATP + CoA + M-Cresotic acid => AMP + Diphosphate + Hexacosanoyl-CoA  (cell envelope)
   Genes: COBRAProtein887

77. fatty-acid--CoA ligase (behenate), ER membrane (R1464)
   CoA + ATP + Docosanoyl-ACP (n-C22:0) => Diphosphate + Docosanoyl-CoA + AMP  (ER membrane)
   Genes: COBRAProtein887

78. fatty-acid--CoA ligase (lignoceric acid), ER membrane (R1465)
   CoA + ATP + Lignoceric acid => Diphosphate + 3-oxo-tetracosanoyl-CoA + AMP  (ER membrane)
   Genes: COBRAProtein887

79. fatty-acid--CoA ligase (cerotic acid), ER membrane (R1466)
   CoA + ATP + M-Cresotic acid => Diphosphate + Hexacosanoyl-CoA + AMP  (ER membrane)
   Genes: COBRAProtein887

80. fatty-acid--CoA ligase (behenate), lipid particle (R1467)
   CoA + ATP + Docosanoyl-ACP (n-C22:0) => Diphosphate + AMP + Docosanoyl-CoA  (lipid droplet)
   Genes: COBRAProtein887

81. fatty-acid--CoA ligase (lignoceric acid), lipid particle (R1468)
   CoA + ATP + Lignoceric acid => Diphosphate + AMP + 3-oxo-tetracosanoyl-CoA  (lipid droplet)
   Genes: COBRAProtein887

82. fatty-acid--CoA ligase (cerotic acid), lipid particle (R1469)
   CoA + ATP + M-Cresotic acid => Diphosphate + AMP + Hexacosanoyl-CoA  (lipid droplet)
   Genes: COBRAProtein887

83. acyl-CoA oxidase (octanoyl-CoA) (R1489), EC 1.3.3.6
   Octanoyl-CoA + Oxypurinol => Hydrogen peroxide + Trans-Oct-2-enoyl-CoA  (peroxisome)
   Genes: COBRAProtein99 or COBRAProtein890 or COBRAProtein304

84. 2-enoyl-CoA hydratase (3-hydroxyoctanoyl-CoA) (R1507), EC 4.2.1.17
   H2O + Trans-Oct-2-enoyl-CoA => (R)-Hydroxyoctanoyl-CoA  (peroxisome)
   Genes: COBRAProtein45

85. 3-hydroxyacyl-CoA dehydrogenase (3-oxooctanoyl-CoA) (R1524), EC 1.1.1.35
   NAD+ + (R)-Hydroxyoctanoyl-CoA => Ps hs 18 1 18 1 + NADH + 3-Oxooctanoyl-CoA  (peroxisome)
   Genes: COBRAProtein45

86. acetyl-CoA C-acyltransferase (hexanoyl-CoA) (R1536), EC 2.3.1.16
   CoA + 3-Oxooctanoyl-CoA => Acetyl-CoA + Hexsanoyl-CoA  (peroxisome)
   Genes: COBRAProtein82

87. acyl-CoA oxidase (hexanoyl-CoA) (R1488), EC 1.3.3.6
   Oxypurinol + Hexsanoyl-CoA => Hydrogen peroxide + Trans hex-2-enoyl-coa  (peroxisome)
   Genes: COBRAProtein99 or COBRAProtein890 or COBRAProtein304

88. 2-enoyl-CoA hydratase (3-hydroxyhexanoyl-CoA) (R1506), EC 4.2.1.17
   H2O + Trans hex-2-enoyl-coa => (R)-Hydroxyhexanoyl-CoA  (peroxisome)
   Genes: COBRAProtein45

89. 3-hydroxyacyl-CoA dehydrogenase (3-oxohexanoyl-CoA) (R1523), EC 1.1.1.35
   NAD+ + (R)-Hydroxyhexanoyl-CoA => Ps hs 18 1 18 1 + NADH + 3-Oxohexanoyl-CoA  (peroxisome)
   Genes: COBRAProtein45

90. acetyl-CoA C-acyltransferase (butanoyl-CoA) (R1535), EC 2.3.1.16
   CoA + 3-Oxohexanoyl-CoA => Acetyl-CoA + Butanoyl-CoA  (peroxisome)
   Genes: COBRAProtein82

91. acyl-CoA oxidase (butanoyl-CoA) (R1487), EC 1.3.3.6
   Oxypurinol + Butanoyl-CoA => Hydrogen peroxide + But-2-enoyl-coa  (peroxisome)
   Genes: COBRAProtein99 or COBRAProtein890 or COBRAProtein304

92. 2-enoyl-CoA hydratase (3-hydroxybutanoyl-CoA) (R1505), EC 4.2.1.17
   H2O + But-2-enoyl-coa => (S)-3-Hydroxybutanoyl-CoA  (peroxisome)
   Genes: COBRAProtein45

93. 3-hydroxyacyl-CoA dehydrogenase (3-oxobutanoyl-CoA) (R1522), EC 1.1.1.35
   NAD+ + (S)-3-Hydroxybutanoyl-CoA => Ps hs 18 1 18 1 + NADH + Acetoacetyl-CoA  (peroxisome)
   Genes: COBRAProtein45

94. acetyl-CoA C-acyltransferase (acetyl-CoA) (R1534)
   CoA + Acetoacetyl-CoA => 2 Acetyl-CoA  (peroxisome)
   Genes: COBRAProtein82

95. glutaryl-CoA dehydrogenase (R1976)
   FAD + Glutaryl-CoA => Carbon monoxide + FADH2 + Crotonoyl-CoA  (mitochondria)
   Genes: COBRAProtein548 and COBRAProtein547 and COBRAProtein386

Genes: COBRAProtein82, COBRAProtein99, COBRAProtein878, COBRAProtein879, COBRAProtein85, COBRAProtein880, COBRAProtein887, COBRAProtein310, COBRAProtein890, COBRAProtein304, COBRAProtein308, COBRAProtein45, COBRAProtein883, COBRAProtein891, COBRAProtein892, COBRAProtein893, COBRAProtein894, COBRAProtein548, COBRAProtein547, COBRAProtein386